One subsystem of AGORA2 Helicobacter pylori NQ392, a genome-scale metabolic model of Helicobacter pylori NQ392, version 2.01: 43 reactions and 25 genes.
Reactions are grouped by the subsystem they have in other AGORA2 strains.

reaction | equation | compartment | EC | gene rule | PMID
2,3-Cyclic UMP 3-nucleotidohydrolase | 2,3-cyclic UMP(1-) + Water => 3-UMP(2-) + proton | cytoplasm | 3.1.4.16 | WP_000733550.1 or HPNQ392_RS01040 | -
2,3-Cyclic CMP 3-nucleotidohydrolase | 2,3-Cyclic CMP + Water => 3-cmp + proton | cytoplasm | 3.1.4.16 | WP_000733550.1 or HPNQ392_RS01040 | -
2,3-Cyclic AMP 3-nucleotidohydrolase | 2,3-Cyclic AMP + Water => 3-AMP(2-) + proton | cytoplasm | 3.1.4.16 | HPNQ392_RS01040 or WP_000733550.1 | -
2,3-Cyclic GMP 3-nucleotidohydrolase | 2,3-Cyclic GMP + Water => 3-GMP + proton | cytoplasm | 3.1.4.16 | WP_000733550.1 or HPNQ392_RS01040 | -
Adenylate Kinase | AMP + ATP <=> 2 ADP | cytoplasm | 2.7.4.3 | WP_000811249.1 or HPNQ392_RS02490 | -
adenylate kinase (Inorganic triphosphate) | AMP + triphosphate(5-) <=> ADP + Diphosphate | cytoplasm | 2.7.4.3 | WP_000811249.1 or HPNQ392_RS02490 | -
Adenosine Kinase | Adenosine + ATP => ADP + AMP + proton | cytoplasm | 2.7.1.20, 2.7.1.74 | HPNQ392_RS05330 or WP_000243299.1 | -
3, 5-Bisphosphate Nucleotidase | Water + adenosine 3,5-bismonophosphate(4-) => AMP + hydrogenphosphate | cytoplasm | 3.1.3.7, 3.1.3.97 | - | -
Cytidylate Kinase (CMP) | ATP + CMP <=> ADP + CDP | cytoplasm | 2.7.4.14, 2.7.4.25 | - | -
Nucleoside-Diphosphate Kinase (ATP:CDP) | ATP + CDP <=> ADP + CTP | cytoplasm | 2.7.4.6 | HPNQ392_RS06540 or WP_000813749.1 | -
dCTP deaminase | CTP + Water + proton => Ammonium + UTP | cytoplasm | 3.5.4.13 | HPNQ392_RS03330 or WP_000523102.1 | -
CTP Synthase (NH3) | ATP + Ammonium + UTP => ADP + CTP + 2 proton + hydrogenphosphate | cytoplasm | 6.3.4.2 | HPNQ392_RS05040 | -
Nucleoside-Diphosphate Kinase (ATP:UDP) | ATP + UDP <=> ADP + UTP | cytoplasm | 2.7.4.6 | HPNQ392_RS06540 or WP_000813749.1 | -
Ribonucleoside-Diphosphate Reductase (CDP) | CDP + Reduced thioredoxin => dCDP + Water + Oxidized thioredoxin | cytoplasm | 1.17.4.1 | HPNQ392_RS03290 or HPNQ392_RS07135 | -
Nucleoside-Diphosphate Kinase (ATP:dCDP) | ATP + dCDP <=> ADP + dCTP | cytoplasm | 2.7.4.6 | HPNQ392_RS06540 or WP_000813749.1 | -
dCTP deaminase | dCTP + Water + proton => dUTP + Ammonium | cytoplasm | 3.5.4.13 | WP_000523102.1 or HPNQ392_RS03330 | -
Nucleoside-Diphosphate Kinase (ATP:dUDP) | ATP + dUDP <=> ADP + dUTP | cytoplasm | 2.7.4.6 | HPNQ392_RS06540 or WP_000813749.1 | -
Deoxyguanylate Kinase (dGMP:ATP) | ATP + dGMP <=> ADP + dGDP | cytoplasm | 2.7.4.12, 2.7.4.13, 2.7.4.8 | HPNQ392_RS05150 or WP_000551229.1 or HPNQ392_RS05150 or WP_000551229.1 | -
Nucleoside-Diphosphate Kinase (ATP:dGDP) | ATP + dGDP <=> ADP + dGTP | cytoplasm | 2.7.4.6 | HPNQ392_RS06540 or WP_000813749.1 | -
Deoxyuridine Phosphorylase | Deoxyuridine + hydrogenphosphate <=> 2-Deoxy-D-ribose 1-phosphate + uracil | cytoplasm | 2.4.2.1, 2.4.2.2, 2.4.2.3, 2.4.2.4 | HPNQ392_RS03445 or WP_000922936.1 or WP_000187693.1 | -
Nucleoside-Diphosphate Kinase (ATP:GDP) | ATP + GDP <=> ADP + GTP | cytoplasm | 2.7.4.6 | HPNQ392_RS06540 or WP_000813749.1 | -
Nucleoside-Diphosphate Kinase (ATP:DIDP) | ATP + dIDP <=> ADP + dITP(4-) | cytoplasm | 2.7.4.6 | WP_000813749.1 | -
Nucleoside-Diphosphate Kinase (ATP:IDP) | ATP + IDP(3-) <=> ADP + ITP(3-) | cytoplasm | 2.7.4.6 | HPNQ392_RS06540 or WP_000813749.1 | -
ATP:nucleoside-phosphate phosphotransferase | ATP + Nucleoside phosphate <=> ADP + Nucleoside diphosphate | cytoplasm | - | HPNQ392_RS05150 or WP_000551229.1 | -
guanosine-3,5-bis(diphosphate) 3-diphosphatase | Water + Guanosine 3,5-bis(diphosphate) => GDP + Diphosphate | cytoplasm | 3.1.7.2 | HPNQ392_RS05700 | -
Purine-Nucleoside Phosphorylase (Adenosine) | Adenosine + hydrogenphosphate <=> Adenine + alpha-D-Ribose 1-phosphate | cytoplasm | 2.4.2.1 | HPNQ392_RS03445 or WP_000187693.1 or WP_000922936.1 | -
Purine-Nucleoside Phosphorylase (Xanthosine) | hydrogenphosphate + xanthosine <=> alpha-D-Ribose 1-phosphate + Xanthine | cytoplasm | 2.4.2.-, 2.4.2.1 | HPNQ392_RS03445 or WP_000187693.1 or WP_000922936.1 | -
Ribonucleoside-Diphosphate Reductase (ADP) | ADP + Reduced thioredoxin => dADP + Water + Oxidized thioredoxin | cytoplasm | 1.17.4.1 | HPNQ392_RS03290 or HPNQ392_RS07135 | -
guanylate kinase (GMPdATP) | dATP + GMP <=> dADP + GDP | cytoplasm | 2.7.4.8 | HPNQ392_RS05150 or WP_000551229.1 | -
Nucleoside-Diphosphate Kinase (ATP:dADP) | ATP + dADP <=> ADP + dATP | cytoplasm | 2.7.4.6 | HPNQ392_RS06540 or WP_000813749.1 | -
ATP:AMP Phosphotransferase Ec:2.7.4.11 | ATP + dAMP(2-) <=> ADP + dADP | cytoplasm | 2.7.4.11 | HPNQ392_RS02490 or WP_000811249.1 | -
Ribonucleoside-Diphosphate Reductase (GDP) | GDP + Reduced thioredoxin => dGDP + Water + Oxidized thioredoxin | cytoplasm | 1.17.4.1 | HPNQ392_RS03290 or HPNQ392_RS07135 | -
Ribonucleoside-Diphosphate Reductase (UDP) | Reduced thioredoxin + UDP => dUDP + Water + Oxidized thioredoxin | cytoplasm | 1.17.4.1 | HPNQ392_RS03290 or HPNQ392_RS07135 | -
ATP:dUMP Phosphotransferase | ATP + dUMP <=> ADP + dUDP | cytoplasm | 3.2.1.18 | HPNQ392_RS05150 or WP_000551229.1 or WP_000289707.1 | -
Thymidylate Synthase | dUMP + 5,10-Methylenetetrahydrofolate => 7,8-Dihydrofolate + dTMP | cytoplasm | 2.1.1.45 | - | -
DTMP Kinase | ATP + dTMP => ADP + dTDP | cytoplasm | 2.7.4.12, 2.7.4.13, 2.7.4.9 | HPNQ392_RS03835 or WP_000289707.1 | -
Nucleoside-Diphosphate Kinase (ATP:dTDP) | ATP + dTDP <=> ADP + dTTP | cytoplasm | 2.7.4.6 | HPNQ392_RS06540 or WP_000813749.1 | -
UMP Kinase | ATP + UMP <=> ADP + UDP | cytoplasm | 2.7.4.14, 2.7.4.22, 2.7.4.4 | HPNQ392_RS02490 or WP_000811249.1 or WP_000551229.1 or HPNQ392_RS05150 | -
Adenylosuccinate Synthase | L-aspartate + GTP + IMP => N6-(1,2-Dicarboxyethyl)-AMP + GDP + 2 proton + hydrogenphosphate | cytoplasm | 6.3.4.4 | HPNQ392_RS06225 | -
Guanylate Kinase (GMP:ATP) | ATP + GMP <=> ADP + GDP | cytoplasm | 2.7.4.8 | WP_000551229.1 or HPNQ392_RS05150 or HPNQ392_RS05150 or WP_000551229.1 | -
GMP Reductase | GMP + 2 proton + Nicotinamide adenine dinucleotide phosphate - reduced => IMP + Nicotinamide adenine dinucleotide phosphate + Ammonium | cytoplasm | 1.7.1.7 | HPNQ392_RS00670 | -
IMP Dehydrogenase | Water + IMP + Nicotinamide adenine dinucleotide => proton + Nicotinamide adenine dinucleotide - reduced + Xanthosine 5-phosphate | cytoplasm | 1.1.1.205 | HPNQ392_RS05340 or WP_001221704.1 | -
GMP Synthase | ATP + L-glutamine + Water + Xanthosine 5-phosphate => AMP + L-glutamate + GMP + 2 proton + Diphosphate | cytoplasm | 6.3.5.2 | - | -

Genes: WP_000733550.1, HPNQ392_RS01040, WP_000811249.1, HPNQ392_RS02490, HPNQ392_RS05330, WP_000243299.1, HPNQ392_RS06225, HPNQ392_RS05040, WP_000523102.1, HPNQ392_RS03330, HPNQ392_RS05150, WP_000551229.1, HPNQ392_RS03835, WP_000289707.1, HPNQ392_RS03445, WP_000922936.1, WP_000187693.1, HPNQ392_RS00670, HPNQ392_RS05340, WP_001221704.1, HPNQ392_RS06540, WP_000813749.1, HPNQ392_RS05700, HPNQ392_RS03290, HPNQ392_RS07135

Subsystem: Nucleotide interconversion